blankName (saracardoso/Metabolic_Models): Vitamin B6 metabolism
Organism: Homo sapiens
11 reactions and 8 genes.

1. MAR04064, EC 3.1.3.74
   H2O + pyridoxal-phosphate → Pi + pyridoxal  (cytosol)
   Genes: SH3BP1 or ENSG00000100101 or PHOSPHO2 or KLHL23 or PDXP
   Evidence: PMID 1322411, 14522954
   KEGG R00173; MetaNetX MNXR103368 Closed in the default model.

2. MAR04065, EC 2.7.1.35
   ATP + pyridoxal → ADP + H+ + pyridoxal-phosphate  (cytosol)
   Genes: PDXK
   Evidence: PMID 6088736
   KEGG R00174; MetaNetX MNXR103361

3. MAR04071, EC 1.1.3.12, 1.4.3.5
   H2O2 + pyridoxal → O2 + pyridoxine  (cytosol)
   Genes: PNPO
   Evidence: PMID 6088736, 9601034
   Rhea 15036, 15033; KEGG R01711; MetaNetX MNXR103363 Closed in the default model.

4. MAR04066, EC 2.7.1.35
   ATP + pyridoxine → ADP + H+ + pyridoxine-phosphate  (cytosol)
   Genes: PDXK
   Evidence: PMID 6088736
   KEGG R01909; MetaNetX MNXR103362

5. MAR04067, EC 1.4.3.5
   O2 + pyridoxine-phosphate → H2O2 + pyridoxal-phosphate  (cytosol)
   Genes: PNPO
   Evidence: PMID 6088736, 9601034
   KEGG R00278; MetaNetX MNXR102438

6. MAR08725, EC 3.1.3.74
   H2O + pyridoxine-phosphate → Pi + pyridoxine  (cytosol)
   Genes: PHOSPHO2 or PDXP
   KEGG R01911; MetaNetX MNXR102440 Closed in the default model.

7. MAR08102, EC 1.2.3.1
   H2O + O2 + pyridoxal → 4-pyridoxate + H2O2  (cytosol)
   Genes: AOX1
   KEGG R01709; MetaNetX MNXR103360, MNXR107137

8. MAR04068, EC 2.7.1.35
   ATP + pyridoxamine → ADP + H+ + pyridoxamine-phosphate  (cytosol)
   Genes: PDXK
   Evidence: PMID 6088736
   KEGG R02493; MetaNetX MNXR103357

9. MAR04069, EC 1.4.3.5
   H2O + O2 + pyridoxamine-phosphate → H+ + H2O2 + NH3 + pyridoxal-phosphate  (cytosol)
   Genes: PNPO
   Evidence: PMID 6088736, 9601034
   KEGG R00277; MetaNetX MNXR103355 Closed in the default model.

10. MAR08724, EC 3.1.3.74
   H2O + pyridoxamine-phosphate → Pi + pyridoxamine  (cytosol)
   Genes: PHOSPHO2 or PDXP
   KEGG R02494; MetaNetX MNXR100763

11. MAR04070, EC 1.4.3.5
   H2O + O2 + pyridoxamine → H+ + H2O2 + NH3 + pyridoxal  (cytosol)
   Genes: PNPO
   Evidence: PMID 6088736, 9601034
   KEGG R01710; MetaNetX MNXR103367

Genes: SH3BP1, ENSG00000100101, PHOSPHO2, KLHL23, PDXP, PDXK, PNPO, AOX1